One subsystem of Path2Models BMID000000141374, a genome-scale metabolic model of Bacillus weihenstephanensis (strain KBAB4): 9 reactions and 19 genes.
The model assigns no subsystems; reactions are grouped by the KEGG pathway of their KEGG reaction, so a group may be only a fragment of its pathway. Arrows are two-way because the pipeline did not curate directions.

1. Acyl-[acyl-carrier-protein],hydrogen-donor:oxygen oxidoreductase, EC 1.14.19.2
   Oleoyl-[acyl-carrier protein] + 2 H2O + an oxidized electron acceptor <-> Octadecanoyl-[acyl-carrier protein] + AH2 + dioxygen  (intracellular)
   Genes: BcerKBAB4_1064

2. R07765, EC 1.3.1.93
   H(+) + NADH(2-) + (2E)-Octadecenoyl-[acp] <-> Octadecanoyl-[acyl-carrier protein] + NAD(+)  (intracellular)
   Genes: BcerKBAB4_1126

3. steroyl-CoA,hydrogen-donor:oxygen oxidoreductase, EC 1.14.19.1
   2 H(+) + 2 ferrocytochrome b5 + stearoyl-CoA(4-) + dioxygen <-> 2 ferricytochrome b5 + 2 H2O + oleoyl-CoA(4-)  (intracellular)
   Genes: BcerKBAB4_1064 or MetaCyc_GHRU_419_MONOMER or MetaCyc_GHRU_1179_MONOMER or MetaCyc_GHRU_1894_MONOMER or MetaCyc_GHRU_2907_MONOMER

4. R07764, EC 4.2.1.134
   H2O + (2E)-Octadecenoyl-[acp] <-> 3-Hydroxyoctadecanoyl-[acp]  (intracellular)
   Genes: BcerKBAB4_2706 or BcerKBAB4_5076

5. R07763, EC 1.1.1.100
   H(+) + 3-Oxostearoyl-[acp] + NADPH <-> 3-Hydroxyoctadecanoyl-[acp] + NADP(+)  (intracellular)
   Genes: BcerKBAB4_0158 or BcerKBAB4_1826 or BcerKBAB4_3061 or BcerKBAB4_3258 or BcerKBAB4_3556 or BcerKBAB4_3674 or BcerKBAB4_4454 or BcerKBAB4_5564

6. R07759, EC 1.1.1.-, 1.1.1.211, 1.1.1.330
   H(+) + 3-oxooctadecanoyl-CoA(4-) + NADPH <-> 3-hydroxyoctadecanoyl-CoA(4-) + NADP(+)  (intracellular)
   Genes: BcerKBAB4_0158 or BcerKBAB4_1826 or BcerKBAB4_3061 or BcerKBAB4_3258 or BcerKBAB4_3556 or BcerKBAB4_3674 or BcerKBAB4_4454 or BcerKBAB4_5564

7. R07760, EC 4.2.1.-, 4.2.1.134, 4.2.1.17, 4.2.1.74
   H2O + trans-2-octadecenoyl-CoA(4-) <-> 3-hydroxyoctadecanoyl-CoA(4-)  (intracellular)

8. R07762, EC 2.3.1.179, 2.3.1.199, 2.3.1.41
   CO(2) + 3-Oxostearoyl-[acp] + holo-[acyl-carrier protein] <-> carboxyacetyl-[acyl-carrier protein] + palmitoyl-[acyl-carrier protein]  (intracellular)
   Genes: BcerKBAB4_1083

9. Palmitoyl-CoA hydrolase, EC 3.1.2.2, 3.1.2.22
   H2O + palmitoyl-CoA <-> H(+) + palmitate + CoA  (intracellular)
   Genes: BcerKBAB4_1008 or BcerKBAB4_4354

Subsystem: Biosynthesis of unsaturated fatty acids